Exchange and demand reactions in Dialister invisus DSM 15470
Subsystem of EMBL GEMs Dialister invisus DSM 15470, a genome-scale metabolic model of Dialister invisus DSM 15470. It holds 133 reactions.

Boundary reactions, extracellular space, both ways: H2O; H+; 2-Phosphoglycolate; L-Leucine; 3'-AMP; 3'-cmp; 3'-GMP; L-alanine-D-glutamate-meso-2,6-diaminoheptanedioate; 3'-UMP; L-Alanine; 4-Hydroxy-L-threonine; Chloride; 6-Phospho-D-gluconate; L-Arabinose; L Arabinitol; 4-Aminobutanoate; Acetaldehyde; Acetate; Choline; Phosphate; Ammonium; Adenine; L-Malate; D-Alanyl-D-alanine; L-Asparagine; L-Cysteine; D-Alanine; L-Glutamine; Glycine; L-Serine; L-Threonine; L-Arginine; N-Acetyl-D-glucosamine(anhydrous)N-Acetylmuramic acid; D Arabinose; Fe3+; L-Lysine; Ornithine; L-Aspartate; Arsenite; Arsenate; Potassium; L-Proline; Methanol; Butyrate (n-C4:0); Benzoate; Calcium; Chorismate; Magnesium; Mn2+; Co2+; Zinc; Succinate; Formate; Oxalate; CO2; Coenzyme A; L-Carnitine; Cu2+; O2; L-Glutamate; 2-3-dihydroxybenzoylserine trimer-Fe-III; D-Serine; Phosphoethanolamine KDO(2)-lipid (A); Ethanol; H2; Fe2+; Enterochelin; Ferrioxamine-E-fe; Ferrioxamine-E; Folate; Fumarate; Sn-Glycero-3-phosphoethanolamine; Galactitol; D-Glucuronate; D-Glyceraldehyde; Glycine betaine; Glycolate; Glycerol; 4-Amino-4-deoxy-L-arabinose modified core oligosaccharide lipid A (G. metallireducens, variant 1); 4-Amino-4-deoxy-L-arabinose modified core oligosaccharide lipid A (G. metallireducens, variant 2); Guanine; Hydrogen sulfide; L-Histidine; Hypoxanthine; Taurine; Isobutyrate; Indole 3 acetaldehyde; L-Isoleucine; Indole; KDO(2)-lipid IV(A); L-Lactate; D-Mannose 1-phosphate; Two linked disacharide pentapeptide murein units (uncrosslinked, middle of chain); Two disacharide linked murein units, pentapeptide crosslinked tetrapeptide (A2pm->D-ala) (middle of chain); Two disacharide linked murein units, pentapeptide corsslinked tripeptide (A2pm->A2pm) (middle of chain); Three linked disacharide pentapeptide murein units (uncrosslinked, middle of chain); Three disacharide linked murein units (pentapeptide crosslinked tetrapeptide (A2pm->D-ala) tetrapeptide corsslinked tetrapeptide (A2pm->D-ala)) (middle of chain); Two disacharide linked murein units, tetrapeptide corsslinked tetrapeptide (A2pm->D-ala) (middle of chain); Three disacharide linked murein units (tetrapeptide crosslinked tetrapeptide (A2pm->D-ala) & tetrapeptide corsslinked tetrapeptide (A2pm->D-ala)) (middle of chain); Two linked disacharide pentapeptide and tetrapeptide murein units (uncrosslinked, middle of chain); Two linked disacharide tetrapeptide murein units (uncrosslinked, middle of chain); Two linked disacharide tetrapeptide and tripeptide murein units (uncrosslinked, middle of chain); Two linked disacharide pentapeptide and tripeptide murein units (uncrosslinked, middle of chain); L-Methionine; Undecaprenyl-diphospho-N-acetylmuramoyl-(N-acetylglucosamine)-L-ala-D-glu-meso-2,6-diaminopimeloyl-D-ala-D-ala; Undecaprenyl diphosphate; NMN; Nitrite; Nitrate; (R)-Pantothenate; Propanal; Propionate (n-C3:0); Putrescine; Pyruvate; Quinate; Sulfate; L-Tryptophan; L-Valine; Raffinose; Ribitol; Spermidine; Sulfite; Sulfur; Sucrose; Sulfoacetate; Thiamin; Toluene; Uracil; Xanthine; Xanthosine; L-Xylulose.

Boundary reactions, cytosol, leaves the system: 5'-deoxyribose; Siroheme.